One subsystem of iS_1188 (pascalaldo/bigg_models_data), a genome-scale metabolic model of an organism or community that the file does not name: 44 reactions and 20 genes.

1. 1,4-alpha-D-glucan transport via diffusion (extracellular to periplasm) irreversible, EC 2.4.1.161
   1,4-alpha-D-glucan [extracellular space] => 1,4-alpha-D-glucan [periplasm]
   Genes: S3562

2. N-acetylneuraminate transport via diffusion (extracellular to periplasm)
   N-Acetylneuraminate [extracellular space] <=> N-Acetylneuraminate [periplasm]
   Genes: S4468 or S0990 or S2429

3. adenosine transport via diffusion (extracellular to periplasm)
   Adenosine [extracellular space] <=> Adenosine [periplasm]
   Genes: S0356

4. Adenosylcobalimin transport via ton system (extermal)
   H+ [periplasm] + Adenosylcobalamin [extracellular space] => H+ [cytosol] + Adenosylcobalamin [periplasm]
   Genes: S3696 and (S1341 and S3253 and S3254)

5. aerobactin secretion (to extracellular)
   aerobactin minus Fe3 [periplasm] + H+ [periplasm] => H+ [cytosol] + aerobactin minus Fe3 [extracellular space]

6. aerobactin transport via ton system (extracellular)
   H+ [periplasm] + Aerobactin [extracellular space] => H+ [cytosol] + Aerobactin [periplasm]

7. Cobinamide transport via ton system (extermal)
   H+ [periplasm] + Cobinamide [extracellular space] => H+ [cytosol] + Cobinamide [periplasm]
   Genes: S3696 and (S1341 and S3253 and S3254)

8. Cob(1)alamin transport via ton system (extermal)
   Cob(I)alamin [extracellular space] + H+ [periplasm] => Cob(I)alamin [periplasm] + H+ [cytosol]
   Genes: S3696 and (S1341 and S3253 and S3254)

9. Chloramphenicol transport via TolC system
   Chloramphenicol [periplasm] + H+ [periplasm] => H+ [cytosol] + Chloramphenicol [extracellular space]
   Genes: S0415 and S2663 and S3280

10. copper transport out via proton antiport
   Cu+ [cytosol] + H+ [extracellular space] => H+ [cytosol] + Cu+ [extracellular space]
   Genes: S0481 and S0482 and cusB and S0490

11. deoxyadenosine transport via diffusion (extracellular to periplasm)
   Deoxyadenosine [extracellular space] <=> Deoxyadenosine [periplasm]
   Genes: S0356

12. deoxycytidine transport via diffusion (extracellular to periplasm)
   Deoxycytidine [extracellular space] <=> Deoxycytidine [periplasm]
   Genes: S0356

13. Fatty acid (dodecanoate) transport via facilitated irreversible diffusion (extracellular to periplasm)
   Dodecanoate (n-C12:0) [extracellular space] => Dodecanoate (n-C12:0) [periplasm]
   Genes: S2557

14. Doxorubicin transport via TolC system
   doxorubicin [periplasm] + H+ [periplasm] => doxorubicin [extracellular space] + H+ [cytosol]
   Genes: S0415 and S2663 and S3280

15. deoxyuridine transport via diffusion (extracellular to periplasm)
   Deoxyuridine [extracellular space] <=> Deoxyuridine [periplasm]
   Genes: S0356

16. ferric 2,3-dihydroxybenzoylserine transport via ton system (extracellular)
   H+ [periplasm] + ferric 2,3-dihydroxybenzoylserine [extracellular space] => H+ [cytosol] + ferric 2,3-dihydroxybenzoylserine [periplasm]
   Genes: fiu and (S1341 and S3253 and S3254)

17. Fe(III)hydroxamine transport via ton system (extracellular)
   Fe(III)hydroxamate [extracellular space] + H+ [periplasm] => H+ [cytosol] + Fe(III)hydroxamate [periplasm]
   Genes: S0145 and (S1341 and S3253 and S3254)

18. ferrichrome transport via ton system (extracellular)
   H+ [periplasm] + Ferrichrome [extracellular space] => H+ [cytosol] + Ferrichrome [periplasm]
   Genes: S0145 and (S1341 and S3253 and S3254)

19. Fe-enterobactin transport via ton system (extracellular)
   H+ [periplasm] + Fe-enterobactin [extracellular space] => H+ [cytosol] + Fe-enterobactin [periplasm]
   Genes: S0502 and (S1341 and S3253 and S3254)

20. ferroxamine transport via ton system (extracellular)
   ferroxamine [extracellular space] + H+ [periplasm] => H+ [cytosol] + ferroxamine [periplasm]
   Genes: S0145 and (S1341 and S3253 and S3254)

21. Fusidic acid transport via TolC system
   H+ [periplasm] + fusidic acid [periplasm] => H+ [cytosol] + fusidic acid [extracellular space]
   Genes: S0415 and S2663 and S3280

22. D-glucose transport via diffusion (extracellular to periplasm) irreversible
   D-Glucose [extracellular space] => D-Glucose [periplasm]
   Genes: S3562

23. Guanine transport via diffusion (extracellular to periplasm)
   Guanine [extracellular space] <=> Guanine [periplasm]
   Genes: S0356

24. Hexadecanoate transport via facilitated irreversible diffusion (extracellular to periplasm)
   Hexadecanoate (n-C16:0) [extracellular space] => Hexadecanoate (n-C16:0) [periplasm]
   Genes: S2557

25. Hexadecenoate transport via facilitated irreversible diffusion (extracellular to periplasm)
   Hexadecenoate (n-C16:1) [extracellular space] => Hexadecenoate (n-C16:1) [periplasm]
   Genes: S2557

26. inosine transport via diffusion (extracellular to periplasm)
   Inosine [extracellular space] <=> Inosine [periplasm]
   Genes: S0356

27. maltohexaose transport via diffusion (extracellular to periplasm) irreversible
   Maltohexaose [extracellular space] => Maltohexaose [periplasm]
   Genes: S3562

28. maltopentaoseMaltotriose transport via diffusion (extracellular to periplasm) irreversible
   Maltopentaose [extracellular space] => Maltopentaose [periplasm]
   Genes: S3562

29. Maltotriose transport via diffusion (extracellular to periplasm) irreversible
   Maltotriose [extracellular space] => Maltotriose [periplasm]
   Genes: S3562

30. maltotetraoseMaltotriose transport via diffusion (extracellular to periplasm) irreversible
   Maltotetraose [extracellular space] => Maltotetraose [periplasm]
   Genes: S3562

31. maltoseMaltotriose transport via diffusion (extracellular to periplasm) irreversible
   Maltose [extracellular space] => Maltose [periplasm]
   Genes: S3562

32. Minocycline transport via TolC system
   H+ [periplasm] + minocycline [periplasm] => H+ [cytosol] + minocycline [extracellular space]
   Genes: S0415 and S2663 and S3280

33. myo-inositol phosphate transport via diffusion (extracellular to periplasm)
   myo-Inositol hexakisphosphate [extracellular space] => myo-Inositol hexakisphosphate [periplasm]

34. Octadecanoate transport via facilitated irreversible diffusion (extracellular to periplasm)
   octadecanoate (n-C18:0) [extracellular space] => octadecanoate (n-C18:0) [periplasm]
   Genes: S2557

35. Octadecenoate (n-C18:1) transport via facilitated irreversible diffusion (extracellular to periplasm)
   octadecenoate (n-C18:1) [extracellular space] => octadecenoate (n-C18:1) [periplasm]
   Genes: S2557

36. protoheme transport irreversible out via diffusion (periplasm to extracellular)
   Protoheme [periplasm] => Protoheme [extracellular space]

37. Tetradecanoate transport via facilitated irreversible diffusion (extracellular to periplasm)
   tetradecanoate (n-C14:0) [extracellular space] => tetradecanoate (n-C14:0) [periplasm]
   Genes: S2557

38. Tetradecenoate transport via facilitated irreversible diffusion (extracellular to periplasm)
   tetradecenoate (n-C14:1) [extracellular space] => tetradecenoate (n-C14:1) [periplasm]
   Genes: S2557

39. Tetracycline transport via TolC system
   H+ [periplasm] + tetracycline [periplasm] => H+ [cytosol] + tetracycline [extracellular space]
   Genes: S0415 and S2663 and S3280

40. uridine transport via diffusion (extracellular to periplasm)
   Uridine [extracellular space] <=> Uridine [periplasm]
   Genes: S0356

41. Novobiocin transport via diffusion (extracellular to periplasm)
   novobiocin [extracellular space] <=> novobiocin [periplasm]
   Genes: none (spontaneous)

42. Novobiocin transport via TolC system
   H+ [periplasm] + novobiocin [periplasm] => novobiocin [extracellular space] + H+ [cytosol]
   Genes: S0415 and S2663 and S3280

43. Rifampin transport via diffusion (extracellular to periplasm)
   rifampin [extracellular space] <=> rifampin [periplasm]
   Genes: none (spontaneous)

44. Rifampin transport via TolC system
   H+ [periplasm] + rifampin [periplasm] => H+ [cytosol] + rifampin [extracellular space]
   Genes: S0415 and S2663 and S3280

Subsystem: Transport, Outer Membrane